One subsystem of AGORA2 Peptoniphilus harei ERR2221371, a genome-scale metabolic model of Peptoniphilus harei ERR2221371, version 2.01: 10 reactions and 5 genes.
Reactions are grouped by the subsystem they have in other AGORA2 strains.

reaction | equation | compartment | EC | gene rule | PMID
acetyl-CoA C-acyltransferase (butanoyl-CoA) (r) | Acetyl-CoA + Butanoyl-CoA ⇌ 3-Oxohexanoyl-CoA + CoA | cytoplasm | 2.3.1.16 | ERR2221371.contigs.RAST.CDS.249 or ERR2221371.contigs.RAST.CDS.249 | -
acetyl-CoA C-acyltransferase (hexanoyl-CoA) (r) | Acetyl-CoA + Hexanoyl-CoA (n-C6:0CoA) ⇌ 3-Oxooctanoyl-CoA + CoA | cytoplasm | 2.3.1.16 | ERR2221371.contigs.RAST.CDS.249 | -
acetyl-CoA C-acyltransferase (octanoyl-CoA) (r) | Acetyl-CoA + Octanoyl-CoA (n-C8:0CoA) ⇌ 3-Oxodecanoyl-CoA + CoA | cytoplasm | 2.3.1.16 | ERR2221371.contigs.RAST.CDS.249 | -
acetyl-CoA C-acyltransferase (decanoyl-CoA) (r) | Acetyl-CoA + Decanoyl-CoA (n-C10:0CoA) ⇌ 3-Oxododecanoyl-CoA + CoA | cytoplasm | 2.3.1.16 | ERR2221371.contigs.RAST.CDS.249 | -
acetyl-CoA C-acyltransferase (dodecanoyl-CoA) (r) | Acetyl-CoA + Dodecanoyl-CoA (n-C12:0CoA) ⇌ 3-Oxotetradecanoyl-CoA + CoA | cytoplasm | 2.3.1.16 | ERR2221371.contigs.RAST.CDS.249 | -
acetyl-CoA C-acyltransferase (tetradecanoyl-CoA) (r) | Acetyl-CoA + Tetradecanoyl-CoA (n-C14:0CoA) ⇌ 3-oxopalmitoyl-CoA(4-) + CoA | cytoplasm | 2.3.1.16 | ERR2221371.contigs.RAST.CDS.249 | -
Acetyl Coenzyme A Carboxylase | Acetyl-CoA + ATP + Bicarbonate → ADP + H+ + Malonyl-CoA + phosphate | cytoplasm | 6.4.1.2 | ERR2221371.contigs.RAST.CDS.1816 | -
Malonyl Coenzyme A-Acp Transacylase | acyl carrier protein + Malonyl-CoA ⇌ CoA + Malonyl-[acyl-carrier protein] | cytoplasm | 2.3.1.85 | ERR2221371.contigs.RAST.CDS.2073 | -
Acetyl-CoA carbolylase | Acetyl-CoA + ATP + CO2 + H2O → ADP + 2 H+ + Malonyl-CoA + phosphate | cytoplasm | - | - | -
Acetyl Coenzyme A Acp Transacylase | acyl carrier protein + Acetyl-CoA ⇌ Acetyl-ACP + CoA | cytoplasm | 2.3.1.38 | ERR2221371.contigs.RAST.CDS.2071 and ERR2221371.contigs.RAST.CDS.2076 | -

Subsystem: Fatty acid oxidation